# Metabolic pathways - Fusarium falciforme (part 1 of 11)
KEGG pathway ffc01100
Organism: Fusarium falciforme (Eukaryotes > Fungi > Ascomycetes > Sordariomycetes)
The steps and any description are KEGG's general ones. This genome's genes are matched to them by orthology.
Class: Pathway map

[Fatty acid biosynthesis, elongation (module M00083, complete in this genome)]
1) Acetyl-[acyl-carrier protein] + Malonyl-[acyl-carrier protein] <=> Acetoacetyl-[acp]. Acetyl-[acyl-carrier protein] + Malonyl-[acyl-carrier protein] <=> Acetoacetyl-[acp] + CO2 + Acyl-carrier protein (R04355, EC 2.3.1.179, 2.3.1.86). Catalysed by fatty acid synthase subunit alpha, fungi type: NCS54_01273100; 3-oxoacyl-[acyl-carrier-protein] synthase II: NCS54_00590400.
2) Acetoacetyl-[acp] <=> (3R)-3-Hydroxybutanoyl-[acyl-carrier protein]. (3R)-3-Hydroxybutanoyl-[acyl-carrier protein] + NADP+ <=> Acetoacetyl-[acp] + NADPH + H+ (R04533, EC 1.1.1.100, 2.3.1.86, 1.1.1.-). Catalysed by 3-oxoacyl-[acyl-carrier protein] reductase: NCS54_00003100, NCS54_00781100, NCS54_01089300, NCS54_01233600, NCS54_01405800; fatty acid synthase subunit alpha, fungi type: NCS54_01273100; carbonyl reductase 4 / 3-oxoacyl-[acyl-carrier protein] reductase beta subunit: NCS54_00538400.
3) (3R)-3-Hydroxybutanoyl-[acyl-carrier protein] <=> But-2-enoyl-[acyl-carrier protein]. (3R)-3-Hydroxybutanoyl-[acyl-carrier protein] <=> But-2-enoyl-[acyl-carrier protein] + H2O (R04428, EC 2.3.1.86). Catalysed by fatty acid synthase subunit beta, fungi type: NCS54_01273000, NCS54_01495800.
4) But-2-enoyl-[acyl-carrier protein] <=> Butyryl-[acp]. Butyryl-[acp] + NADP+ <=> But-2-enoyl-[acyl-carrier protein] + NADPH + H+ (R04430, EC 2.3.1.86, 1.3.1.-). Catalysed by fatty acid synthase subunit beta, fungi type: NCS54_01273000, NCS54_01495800; mitochondrial enoyl-[acyl-carrier protein] reductase / trans-2-enoyl-CoA reductase: NCS54_00399800.
5) Butyryl-[acp] + Malonyl-[acyl-carrier protein] <=> 3-Oxohexanoyl-[acp]. Butyryl-[acp] + Malonyl-[acyl-carrier protein] <=> 3-Oxohexanoyl-[acp] + CO2 + Acyl-carrier protein (R04952, EC 2.3.1.179, 2.3.1.86). Catalysed by fatty acid synthase subunit alpha, fungi type: NCS54_01273100; 3-oxoacyl-[acyl-carrier-protein] synthase II: NCS54_00590400.
6) 3-Oxohexanoyl-[acp] <=> (3R)-3-Hydroxyhexanoyl-[acyl-carrier protein]. (3R)-3-Hydroxyhexanoyl-[acyl-carrier protein] + NADP+ <=> 3-Oxohexanoyl-[acp] + NADPH + H+ (R04953, EC 1.1.1.100, 2.3.1.86, 1.1.1.-). Catalysed by 3-oxoacyl-[acyl-carrier protein] reductase: NCS54_00003100, NCS54_00781100, NCS54_01089300, NCS54_01233600, NCS54_01405800; fatty acid synthase subunit alpha, fungi type: NCS54_01273100; carbonyl reductase 4 / 3-oxoacyl-[acyl-carrier protein] reductase beta subunit: NCS54_00538400.
7) (3R)-3-Hydroxyhexanoyl-[acyl-carrier protein] <=> trans-Hex-2-enoyl-[acp]. (3R)-3-Hydroxyhexanoyl-[acyl-carrier protein] <=> trans-Hex-2-enoyl-[acp] + H2O (R04954, EC 2.3.1.86). Catalysed by fatty acid synthase subunit beta, fungi type: NCS54_01273000, NCS54_01495800.
8) trans-Hex-2-enoyl-[acp] <=> Hexanoyl-[acp]. Hexanoyl-[acp] + NADP+ <=> trans-Hex-2-enoyl-[acp] + NADPH + H+ (R04956, EC 2.3.1.86, 1.3.1.-). Catalysed by fatty acid synthase subunit beta, fungi type: NCS54_01273000, NCS54_01495800; mitochondrial enoyl-[acyl-carrier protein] reductase / trans-2-enoyl-CoA reductase: NCS54_00399800.
9) Hexanoyl-[acp] + Malonyl-[acyl-carrier protein] <=> 3-Oxooctanoyl-[acp]. Hexanoyl-[acp] + Malonyl-[acyl-carrier protein] <=> 3-Oxooctanoyl-[acp] + CO2 + Acyl-carrier protein (R04957, EC 2.3.1.179, 2.3.1.86). Catalysed by fatty acid synthase subunit alpha, fungi type: NCS54_01273100; 3-oxoacyl-[acyl-carrier-protein] synthase II: NCS54_00590400.
10) 3-Oxooctanoyl-[acp] <=> (3R)-3-Hydroxyoctanoyl-[acyl-carrier protein]. (3R)-3-Hydroxyoctanoyl-[acyl-carrier protein] + NADP+ <=> 3-Oxooctanoyl-[acp] + NADPH + H+ (R04536, EC 1.1.1.100, 2.3.1.86, 1.1.1.-). Catalysed by 3-oxoacyl-[acyl-carrier protein] reductase: NCS54_00003100, NCS54_00781100, NCS54_01089300, NCS54_01233600, NCS54_01405800; fatty acid synthase subunit alpha, fungi type: NCS54_01273100; carbonyl reductase 4 / 3-oxoacyl-[acyl-carrier protein] reductase beta subunit: NCS54_00538400.
11) (3R)-3-Hydroxyoctanoyl-[acyl-carrier protein] <=> trans-Oct-2-enoyl-[acp]. (3R)-3-Hydroxyoctanoyl-[acyl-carrier protein] <=> trans-Oct-2-enoyl-[acp] + H2O (R04537, EC 2.3.1.86). Catalysed by fatty acid synthase subunit beta, fungi type: NCS54_01273000, NCS54_01495800.
12) trans-Oct-2-enoyl-[acp] <=> Octanoyl-[acp]. Octanoyl-[acp] + NADP+ <=> trans-Oct-2-enoyl-[acp] + NADPH + H+ (R04959, EC 2.3.1.86, 1.3.1.-). Catalysed by fatty acid synthase subunit beta, fungi type: NCS54_01273000, NCS54_01495800; mitochondrial enoyl-[acyl-carrier protein] reductase / trans-2-enoyl-CoA reductase: NCS54_00399800.
13) Octanoyl-[acp] + Malonyl-[acyl-carrier protein] <=> 3-Oxodecanoyl-[acp]. Octanoyl-[acp] + Malonyl-[acyl-carrier protein] <=> 3-Oxodecanoyl-[acp] + CO2 + Acyl-carrier protein (R04960, EC 2.3.1.179, 2.3.1.86). Catalysed by fatty acid synthase subunit alpha, fungi type: NCS54_01273100; 3-oxoacyl-[acyl-carrier-protein] synthase II: NCS54_00590400.
14) 3-Oxodecanoyl-[acp] <=> (3R)-3-Hydroxydecanoyl-[acyl-carrier protein]. (3R)-3-Hydroxydecanoyl-[acyl-carrier protein] + NADP+ <=> 3-Oxodecanoyl-[acp] + NADPH (R04534, EC 1.1.1.100, 2.3.1.86, 1.1.1.-). Catalysed by 3-oxoacyl-[acyl-carrier protein] reductase: NCS54_00003100, NCS54_00781100, NCS54_01089300, NCS54_01233600, NCS54_01405800; fatty acid synthase subunit alpha, fungi type: NCS54_01273100; carbonyl reductase 4 / 3-oxoacyl-[acyl-carrier protein] reductase beta subunit: NCS54_00538400.
15) (3R)-3-Hydroxydecanoyl-[acyl-carrier protein] <=> trans-Dec-2-enoyl-[acp]. (3R)-3-Hydroxydecanoyl-[acyl-carrier protein] <=> trans-Dec-2-enoyl-[acp] + H2O (R04535, EC 2.3.1.86). Catalysed by fatty acid synthase subunit beta, fungi type: NCS54_01273000, NCS54_01495800.
16) trans-Dec-2-enoyl-[acp] <=> Decanoyl-[acp]. Decanoyl-[acp] + NADP+ <=> trans-Dec-2-enoyl-[acp] + NADPH + H+ (R04962, EC 2.3.1.86, 1.3.1.-). Catalysed by fatty acid synthase subunit beta, fungi type: NCS54_01273000, NCS54_01495800; mitochondrial enoyl-[acyl-carrier protein] reductase / trans-2-enoyl-CoA reductase: NCS54_00399800.
17) Decanoyl-[acp] + Malonyl-[acyl-carrier protein] <=> 3-Oxododecanoyl-[acp]. Decanoyl-[acp] + Malonyl-[acyl-carrier protein] <=> 3-Oxododecanoyl-[acp] + CO2 + Acyl-carrier protein (R04963, EC 2.3.1.179, 2.3.1.86). Catalysed by fatty acid synthase subunit alpha, fungi type: NCS54_01273100; 3-oxoacyl-[acyl-carrier-protein] synthase II: NCS54_00590400.
18) 3-Oxododecanoyl-[acp] <=> (3R)-3-Hydroxydodecanoyl-[acyl-carrier protein]. (3R)-3-Hydroxydodecanoyl-[acyl-carrier protein] + NADP+ <=> 3-Oxododecanoyl-[acp] + NADPH + H+ (R04964, EC 1.1.1.100, 2.3.1.86, 1.1.1.-). Catalysed by 3-oxoacyl-[acyl-carrier protein] reductase: NCS54_00003100, NCS54_00781100, NCS54_01089300, NCS54_01233600, NCS54_01405800; fatty acid synthase subunit alpha, fungi type: NCS54_01273100; carbonyl reductase 4 / 3-oxoacyl-[acyl-carrier protein] reductase beta subunit: NCS54_00538400.
19) (3R)-3-Hydroxydodecanoyl-[acyl-carrier protein] <=> trans-Dodec-2-enoyl-[acp]. (3R)-3-Hydroxydodecanoyl-[acyl-carrier protein] <=> trans-Dodec-2-enoyl-[acp] + H2O (R04965, EC 2.3.1.86). Catalysed by fatty acid synthase subunit beta, fungi type: NCS54_01273000, NCS54_01495800.
20) trans-Dodec-2-enoyl-[acp] <=> Dodecanoyl-[acyl-carrier protein]. Dodecanoyl-[acyl-carrier protein] + NADP+ <=> trans-Dodec-2-enoyl-[acp] + NADPH + H+ (R04725, EC 2.3.1.86, 1.3.1.-). Catalysed by fatty acid synthase subunit beta, fungi type: NCS54_01273000, NCS54_01495800; mitochondrial enoyl-[acyl-carrier protein] reductase / trans-2-enoyl-CoA reductase: NCS54_00399800.
21) Dodecanoyl-[acyl-carrier protein] + Malonyl-[acyl-carrier protein] <=> 3-Oxotetradecanoyl-[acp]. Dodecanoyl-[acyl-carrier protein] + Malonyl-[acyl-carrier protein] <=> 3-Oxotetradecanoyl-[acp] + CO2 + Acyl-carrier protein (R04726, EC 2.3.1.179, 2.3.1.86). Catalysed by fatty acid synthase subunit alpha, fungi type: NCS54_01273100; 3-oxoacyl-[acyl-carrier-protein] synthase II: NCS54_00590400.
22) 3-Oxotetradecanoyl-[acp] <=> (3R)-3-Hydroxytetradecanoyl-[acyl-carrier protein]. (3R)-3-Hydroxytetradecanoyl-[acyl-carrier protein] + NADP+ <=> 3-Oxotetradecanoyl-[acp] + NADPH + H+ (R04566, EC 1.1.1.100, 2.3.1.86, 1.1.1.-). Catalysed by 3-oxoacyl-[acyl-carrier protein] reductase: NCS54_00003100, NCS54_00781100, NCS54_01089300, NCS54_01233600, NCS54_01405800; fatty acid synthase subunit alpha, fungi type: NCS54_01273100; carbonyl reductase 4 / 3-oxoacyl-[acyl-carrier protein] reductase beta subunit: NCS54_00538400.
23) (3R)-3-Hydroxytetradecanoyl-[acyl-carrier protein] <=> trans-Tetradec-2-enoyl-[acp]. (3R)-3-Hydroxytetradecanoyl-[acyl-carrier protein] <=> trans-Tetradec-2-enoyl-[acp] + H2O (R04568, EC 2.3.1.86). Catalysed by fatty acid synthase subunit beta, fungi type: NCS54_01273000, NCS54_01495800.
24) trans-Tetradec-2-enoyl-[acp] <=> Tetradecanoyl-[acp]. Tetradecanoyl-[acp] + NADP+ <=> trans-Tetradec-2-enoyl-[acp] + NADPH + H+ (R04967, EC 2.3.1.86, 1.3.1.-). Catalysed by fatty acid synthase subunit beta, fungi type: NCS54_01273000, NCS54_01495800; mitochondrial enoyl-[acyl-carrier protein] reductase / trans-2-enoyl-CoA reductase: NCS54_00399800.
25) Tetradecanoyl-[acp] + Malonyl-[acyl-carrier protein] <=> 3-Oxohexadecanoyl-[acp]. Tetradecanoyl-[acp] + Malonyl-[acyl-carrier protein] <=> 3-Oxohexadecanoyl-[acp] + CO2 + Acyl-carrier protein (R04968, EC 2.3.1.179, 2.3.1.86). Catalysed by fatty acid synthase subunit alpha, fungi type: NCS54_01273100; 3-oxoacyl-[acyl-carrier-protein] synthase II: NCS54_00590400.
26) 3-Oxohexadecanoyl-[acp] <=> (3R)-3-Hydroxypalmitoyl-[acyl-carrier protein]. (3R)-3-Hydroxypalmitoyl-[acyl-carrier protein] + NADP+ <=> 3-Oxohexadecanoyl-[acp] + NADPH + H+ (R04543, EC 1.1.1.100, 2.3.1.86, 1.1.1.-). Catalysed by 3-oxoacyl-[acyl-carrier protein] reductase: NCS54_00003100, NCS54_00781100, NCS54_01089300, NCS54_01233600, NCS54_01405800; fatty acid synthase subunit alpha, fungi type: NCS54_01273100; carbonyl reductase 4 / 3-oxoacyl-[acyl-carrier protein] reductase beta subunit: NCS54_00538400.
27) (3R)-3-Hydroxypalmitoyl-[acyl-carrier protein] <=> trans-Hexadec-2-enoyl-[acp]. (3R)-3-Hydroxypalmitoyl-[acyl-carrier protein] <=> trans-Hexadec-2-enoyl-[acp] + H2O (R04544, EC 2.3.1.86). Catalysed by fatty acid synthase subunit beta, fungi type: NCS54_01273000, NCS54_01495800.
28) trans-Hexadec-2-enoyl-[acp] <=> Hexadecanoyl-[acp]. Hexadecanoyl-[acp] + NADP+ <=> trans-Hexadec-2-enoyl-[acp] + NADPH + H+ (R04970, EC 2.3.1.86, 1.3.1.-). Catalysed by fatty acid synthase subunit beta, fungi type: NCS54_01273000, NCS54_01495800; mitochondrial enoyl-[acyl-carrier protein] reductase / trans-2-enoyl-CoA reductase: NCS54_00399800.

[Ergocalciferol biosynthesis, FPP => ergosterol/ergocalciferol (module M00102, complete in this genome)]
1) trans,trans-Farnesyl diphosphate <=> Presqualene diphosphate. 2 trans,trans-Farnesyl diphosphate <=> Diphosphate + Presqualene diphosphate (R00702, EC 2.5.1.21). Catalysed by farnesyl-diphosphate farnesyltransferase: NCS54_00165900.
2) Presqualene diphosphate <=> Squalene. Presqualene diphosphate + NADPH + H+ <=> Diphosphate + Squalene + NADP+ (R02872, EC 2.5.1.21). Catalysed by farnesyl-diphosphate farnesyltransferase: NCS54_00165900.
3) Squalene <=> (S)-2,3-Epoxysqualene. Squalene + Oxygen + [Reduced NADPH---hemoprotein reductase] <=> (S)-2,3-Epoxysqualene + [Oxidized NADPH---hemoprotein reductase] + H2O (R02874, EC 1.14.14.17). Catalysed by squalene monooxygenase: NCS54_00240700.
4) (S)-2,3-Epoxysqualene <=> Lanosterol (R03199, EC 5.4.99.7). Catalysed by lanosterol synthase: NCS54_01171500, NCS54_01418400.
5) Lanosterol <=> 4,4-Dimethyl-5alpha-cholesta-8,14,24-trien-3beta-ol. Lanosterol + 3 [Reduced NADPH---hemoprotein reductase] + 3 Oxygen <=> 4,4-Dimethyl-5alpha-cholesta-8,14,24-trien-3beta-ol + Formate + 3 [Oxidized NADPH---hemoprotein reductase] + 4 H2O (R05640, EC 1.14.14.154). Catalysed by sterol 14alpha-demethylase: NCS54_00085400, NCS54_00743700.
6) 4,4-Dimethyl-5alpha-cholesta-8,14,24-trien-3beta-ol <=> 14-Demethyllanosterol. 14-Demethyllanosterol + NADP+ <=> 4,4-Dimethyl-5alpha-cholesta-8,14,24-trien-3beta-ol + NADPH + H+ (R05639, EC 1.3.1.70). Catalysed by Delta14-sterol reductase: NCS54_00606600, NCS54_00814600, NCS54_00866200.
7) 14-Demethyllanosterol <=> 4alpha-Methylzymosterol-4-carboxylate. 14-Demethyllanosterol + 6 Ferrocytochrome b5 + 3 Oxygen + 6 H+ <=> 4alpha-Methylzymosterol-4-carboxylate + 6 Ferricytochrome b5 + 4 H2O (R07509, EC 1.14.18.9). Catalysed by methylsterol monooxygenase: NCS54_00269700.
8) 4alpha-Methylzymosterol-4-carboxylate <=> 3-Keto-4-methylzymosterol. 4alpha-Methylzymosterol-4-carboxylate + NADP+ <=> 3-Keto-4-methylzymosterol + NADPH + H+ + CO2 (R07494, EC 1.1.1.170). Catalysed by sterol-4alpha-carboxylate 3-dehydrogenase (decarboxylating): NCS54_00065300, NCS54_00497400.
9) 3-Keto-4-methylzymosterol <=> 4alpha-Methylzymosterol. 3-Keto-4-methylzymosterol + NADPH + H+ <=> 4alpha-Methylzymosterol + NADP+ (R07495, EC 1.1.1.270). Catalysed by 3-keto steroid reductase: NCS54_00293900.
10) 4alpha-Methylzymosterol <=> 4alpha-Carboxy-5alpha-cholesta-8,24-dien-3beta-ol. 4alpha-Methylzymosterol + 6 Ferrocytochrome b5 + 3 Oxygen + 6 H+ <=> 4alpha-Carboxy-5alpha-cholesta-8,24-dien-3beta-ol + 6 Ferricytochrome b5 + 4 H2O (R12403, EC 1.14.18.9). Catalysed by methylsterol monooxygenase: NCS54_00269700.
11) 4alpha-Carboxy-5alpha-cholesta-8,24-dien-3beta-ol <=> Zymosterone. 4alpha-Carboxy-5alpha-cholesta-8,24-dien-3beta-ol + NADP+ <=> Zymosterone + NADPH + H+ + CO2 (R12404, EC 1.1.1.170). Catalysed by sterol-4alpha-carboxylate 3-dehydrogenase (decarboxylating): NCS54_00065300, NCS54_00497400.
12) Zymosterone <=> Zymosterol. Zymosterone + NADPH + H+ <=> Zymosterol + NADP+ (R12405, EC 1.1.1.270). Catalysed by 3-keto steroid reductase: NCS54_00293900.
13) Zymosterol <=> Fecosterol. S-Adenosyl-L-methionine + Zymosterol <=> S-Adenosyl-L-homocysteine + Fecosterol (R04427, EC 2.1.1.41). Catalysed by sterol 24-C-methyltransferase: NCS54_00221300, NCS54_00445000.
14) Fecosterol <=> Episterol (R07497). Catalysed by C-8 sterol isomerase: NCS54_01141000.
15) Episterol <=> 5-Dehydroepisterol. Episterol + 2 Ferrocytochrome b5 + Oxygen + 2 H+ <=> 5-Dehydroepisterol + 2 Ferricytochrome b5 + 2 H2O (R07491, EC 1.14.19.20). Catalysed by Delta7-sterol 5-desaturase: NCS54_00846400, NCS54_01011800.
16) 5-Dehydroepisterol <=> Ergosta-5,7,22,24(28)-tetraen-3beta-ol. 5-Dehydroepisterol + NADPH + H+ + Oxygen <=> Ergosta-5,7,22,24(28)-tetraen-3beta-ol + NADP+ + 2 H2O (R07506, EC 1.14.19.41). Catalysed by sterol 22-desaturase: NCS54_01269600, NCS54_01305200.
17) Ergosta-5,7,22,24(28)-tetraen-3beta-ol <=> Ergosterol. Ergosterol + NADP+ <=> Ergosta-5,7,22,24(28)-tetraen-3beta-ol + NADPH + H+ (R05641, EC 1.3.1.71). Catalysed by Delta24(24(1))-sterol reductase: NCS54_00351300, NCS54_00681100.
18) Ergosterol <=> Vitamin D2. Ergosterol + hn <=> Vitamin D2 (R03677). Non-enzymatic.

[N-glycan precursor biosynthesis (module M00055, complete in this genome)]
1) Dolichyl phosphate <=> N-Acetyl-D-glucosaminyldiphosphodolichol. UDP-N-acetyl-alpha-D-glucosamine + Dolichyl phosphate <=> UMP + N-Acetyl-D-glucosaminyldiphosphodolichol (R05969, EC 2.7.8.15). Catalysed by UDP-N-acetylglucosamine--dolichyl-phosphate N-acetylglucosaminephosphotransferase: NCS54_00274700.
2) N-Acetyl-D-glucosaminyldiphosphodolichol <=> N,N'-Chitobiosyldiphosphodolichol. UDP-N-acetyl-D-glucosamine + N-Acetyl-D-glucosaminyldiphosphodolichol <=> UDP + N,N'-Chitobiosyldiphosphodolichol (R05970, EC 2.4.1.141). Catalysed by beta-1,4-N-acetylglucosaminyltransferase: NCS54_00693700; beta-1,4-N-acetylglucosaminyltransferase: NCS54_00018700.
3) N,N'-Chitobiosyldiphosphodolichol <=> (GlcNAc)2 (Man)1 (PP-Dol)1. GDP-D-mannose + N,N'-Chitobiosyldiphosphodolichol <=> GDP + G00003 (R05972, EC 2.4.1.142). Catalysed by beta-1,4-mannosyltransferase: NCS54_00279800.
4) (GlcNAc)2 (Man)1 (PP-Dol)1 <=> (GlcNAc)2 (Man)2 (PP-Dol)1. GDP-D-mannose + G00003 <=> GDP + G00004 (R05973, EC 2.4.1.132). Catalysed by alpha-1,3/alpha-1,6-mannosyltransferase: NCS54_00018000.
5) (GlcNAc)2 (Man)2 (PP-Dol)1 <=> (GlcNAc)2 (Man)3 (PP-Dol)1. GDP-D-mannose + G00004 <=> GDP + G00005 (R06238, EC 2.4.1.257). Catalysed by alpha-1,3/alpha-1,6-mannosyltransferase: NCS54_00018000.
6) (GlcNAc)2 (Man)3 (PP-Dol)1 <=> (GlcNAc)2 (Man)4 (PP-Dol)1. G00005 + GDP-D-mannose <=> G10526 + GDP (R06127, EC 2.4.1.131). Catalysed by alpha-1,2-mannosyltransferase: NCS54_00654600.
7) (GlcNAc)2 (Man)4 (PP-Dol)1 <=> (GlcNAc)2 (Man)5 (PP-Dol)1. G10526 + GDP-D-mannose <=> G00006 + GDP (R06128, EC 2.4.1.131). Catalysed by alpha-1,2-mannosyltransferase: NCS54_00654600.
8) (GlcNAc)2 (Man)5 (PP-Dol)1 <=> (GlcNAc)2 (Man)6 (PP-Dol)1. Dolichyl phosphate D-mannose + G00006 <=> Dolichyl phosphate + G10595 (R06258, EC 2.4.1.258). Catalysed by alpha-1,3-mannosyltransferase: NCS54_00231400.
9) (GlcNAc)2 (Man)6 (PP-Dol)1 <=> (GlcNAc)2 (Man)7 (PP-Dol)1. Dolichyl phosphate D-mannose + G10595 <=> Dolichyl phosphate + G10596 (R06259, EC 2.4.1.259). Catalysed by alpha-1,2-mannosyltransferase: NCS54_00236600.
10) (GlcNAc)2 (Man)7 (PP-Dol)1 <=> (GlcNAc)2 (Man)8 (PP-Dol)1. Dolichyl phosphate D-mannose + G10596 <=> Dolichyl phosphate + G10597 (R06260, EC 2.4.1.260). Catalysed by alpha-1,6-mannosyltransferase: NCS54_00062000.
11) (GlcNAc)2 (Man)8 (PP-Dol)1 <=> (GlcNAc)2 (Man)9 (PP-Dol)1. Dolichyl phosphate D-mannose + G10597 <=> Dolichyl phosphate + G00007 (R06261, EC 2.4.1.261). Catalysed by alpha-1,2-mannosyltransferase: NCS54_00236600.
12) From the substrate of step 1: Dolichyl phosphate <=> Dolichyl beta-D-glucosyl phosphate. UDP-glucose + Dolichyl phosphate <=> UDP + Dolichyl beta-D-glucosyl phosphate (R01005, EC 2.4.1.117). Catalysed by dolichyl-phosphate beta-glucosyltransferase: NCS54_00240800.
13) Dolichyl beta-D-glucosyl phosphate + (GlcNAc)2 (Man)9 (PP-Dol)1 <=> (Glc)1 (GlcNAc)2 (Man)9 (PP-Dol)1. Dolichyl D-glucosyl phosphate + G00007 <=> Dolichyl phosphate + G10598 (R06262, EC 2.4.1.267). Catalysed by alpha-1,3-glucosyltransferase: NCS54_01029400.
14) (Glc)1 (GlcNAc)2 (Man)9 (PP-Dol)1 <=> (Glc)2 (GlcNAc)2 (Man)9 (PP-Dol)1. Dolichyl D-glucosyl phosphate + G10598 <=> Dolichyl phosphate + G10599 (R06263, EC 2.4.1.265). Catalysed by alpha-1,3-glucosyltransferase: NCS54_00843800.
15) (Glc)2 (GlcNAc)2 (Man)9 (PP-Dol)1 <=> (Glc)3 (GlcNAc)2 (Man)9 (PP-Dol)1. Dolichyl D-glucosyl phosphate + G10599 <=> Dolichyl phosphate + G00008 (R06264, EC 2.4.1.256). Catalysed by alpha-1,2-glucosyltransferase: NCS54_00229900.

[Citrate cycle (TCA cycle, Krebs cycle) (module M00009, complete in this genome)]
1) Acetyl-CoA + Oxaloacetate <=> Citrate. Citrate + CoA <=> Acetyl-CoA + H2O + Oxaloacetate (R00351, EC 2.3.3.1, 2.3.3.5). Catalysed by citrate synthase: NCS54_00041000, NCS54_00746700.
2) Citrate <=> Isocitrate. Citrate <=> cis-Aconitate + H2O (R01325, EC 4.2.1.3). Catalysed by aconitate hydratase: NCS54_00507100, NCS54_00629400, NCS54_01202200, NCS54_01446200. Then: Isocitrate <=> cis-Aconitate + H2O (R01900, EC 4.2.1.3). Catalysed by aconitate hydratase: NCS54_00507100, NCS54_00629400, NCS54_01202200, NCS54_01446200. Alternatively: Citrate <=> Isocitrate (R01324, EC 4.2.1.3). Catalysed by aconitate hydratase: NCS54_00507100, NCS54_00629400, NCS54_01202200, NCS54_01446200.
3) Isocitrate <=> 2-Oxoglutarate. Isocitrate + NADP+ <=> Oxalosuccinate + NADPH + H+ (R01899, EC 1.1.1.42). Catalysed by isocitrate dehydrogenase: NCS54_00725200. Then: Oxalosuccinate <=> 2-Oxoglutarate + CO2 (R00268, EC 1.1.1.42). Catalysed by isocitrate dehydrogenase: NCS54_00725200. Alternatively: Isocitrate + NADP+ <=> 2-Oxoglutarate + CO2 + NADPH + H+ (R00267, EC 1.1.1.42). Catalysed by isocitrate dehydrogenase: NCS54_00725200. Alternatively: Isocitrate + NAD+ <=> 2-Oxoglutarate + CO2 + NADH + H+ (R00709, EC 1.1.1.41). Catalysed by isocitrate dehydrogenase (NAD+): NCS54_00220600, NCS54_00274200.
4) 2-Oxoglutarate + Enzyme N6-(lipoyl)lysine => [Dihydrolipoyllysine-residue succinyltransferase] S-succinyldihydrolipoyllysine. 2-Oxoglutarate + Thiamin diphosphate <=> 3-Carboxy-1-hydroxypropyl-ThPP + CO2 (R00621, EC 1.2.4.2). Catalysed by 2-oxoglutarate dehydrogenase E1 component: NCS54_00644500, NCS54_01056900. Then: 3-Carboxy-1-hydroxypropyl-ThPP + Enzyme N6-(lipoyl)lysine <=> [Dihydrolipoyllysine-residue succinyltransferase] S-succinyldihydrolipoyllysine + Thiamin diphosphate (R03316, EC 1.2.4.2). Catalysed by 2-oxoglutarate dehydrogenase E1 component: NCS54_00644500, NCS54_01056900. Alternatively: 2-Oxoglutarate + Enzyme N6-(lipoyl)lysine <=> [Dihydrolipoyllysine-residue succinyltransferase] S-succinyldihydrolipoyllysine + CO2 (R01700, EC 1.2.4.2). Catalysed by 2-oxoglutarate dehydrogenase E1 component: NCS54_00644500, NCS54_01056900.
5) [Dihydrolipoyllysine-residue succinyltransferase] S-succinyldihydrolipoyllysine => Succinyl-CoA + Enzyme N6-(dihydrolipoyl)lysine. Succinyl-CoA + Enzyme N6-(dihydrolipoyl)lysine <=> CoA + [Dihydrolipoyllysine-residue succinyltransferase] S-succinyldihydrolipoyllysine (R02570, EC 2.3.1.61). Catalysed by 2-oxoglutarate dehydrogenase E2 component (dihydrolipoamide succinyltransferase): NCS54_00509000, NCS54_00644600.
6) Enzyme N6-(dihydrolipoyl)lysine <=> Enzyme N6-(lipoyl)lysine. Enzyme N6-(dihydrolipoyl)lysine + NAD+ <=> Enzyme N6-(lipoyl)lysine + NADH + H+ (R07618, EC 1.8.1.4). Catalysed by dihydrolipoyl dehydrogenase: NCS54_00511500.
7) Succinyl-CoA <=> Succinate. GTP + Succinate + CoA <=> GDP + Orthophosphate + Succinyl-CoA (R00432, EC 6.2.1.4). Catalysed by succinyl-CoA synthetase alpha subunit: NCS54_00494000, NCS54_01247900; succinyl-CoA synthetase beta subunit: NCS54_00652300. Alternatively: ITP + Succinate + CoA <=> IDP + Orthophosphate + Succinyl-CoA (R00727, EC 6.2.1.4). Catalysed by succinyl-CoA synthetase alpha subunit: NCS54_00494000, NCS54_01247900; succinyl-CoA synthetase beta subunit: NCS54_00652300.
8) Succinate <=> Fumarate. Quinone + Succinate <=> Hydroquinone + Fumarate (R02164, EC 1.3.5.1). Catalysed by succinate dehydrogenase (ubiquinone) flavoprotein subunit: NCS54_00558000; succinate dehydrogenase (ubiquinone) iron-sulfur subunit: NCS54_01029100; succinate dehydrogenase (ubiquinone) cytochrome b560 subunit: NCS54_01004900, NCS54_01253200; succinate dehydrogenase (ubiquinone) membrane anchor subunit: NCS54_00153000.
9) Fumarate <=> (S)-Malate. (S)-Malate <=> Fumarate + H2O (R01082, EC 4.2.1.2). Catalysed by fumarate hydratase, class II: NCS54_00410600.
10) (S)-Malate <=> Oxaloacetate. (S)-Malate + NAD+ <=> Oxaloacetate + NADH + H+ (R00342, EC 1.1.1.37). Catalysed by malate dehydrogenase: NCS54_00811400, NCS54_00846100, NCS54_00884300.

[Pentose phosphate pathway (Pentose phosphate cycle) (module M00004, complete in this genome)]
1) beta-D-Glucose 6-phosphate <=> D-Glucono-1,5-lactone 6-phosphate. beta-D-Glucose 6-phosphate + NADP+ <=> D-Glucono-1,5-lactone 6-phosphate + NADPH + H+ (R02736, EC 1.1.1.363, 1.1.1.49). Catalysed by glucose-6-phosphate 1-dehydrogenase: NCS54_00057500. Alternatively: beta-D-Glucose 6-phosphate + NAD+ <=> D-Glucono-1,5-lactone 6-phosphate + NADH + H+ (R10907, EC 1.1.1.363). Catalysed by glucose-6-phosphate 1-dehydrogenase: NCS54_00057500.
2) D-Glucono-1,5-lactone 6-phosphate <=> 6-Phospho-D-gluconate. D-Glucono-1,5-lactone 6-phosphate + H2O <=> 6-Phospho-D-gluconate (R02035, EC 3.1.1.31). Catalysed by 6-phosphogluconolactonase: NCS54_00575300.
3) 6-Phospho-D-gluconate <=> D-Ribulose 5-phosphate. 6-Phospho-D-gluconate + NADP+ <=> D-Ribulose 5-phosphate + CO2 + NADPH + H+ (R01528, EC 1.1.1.44). Catalysed by 6-phosphogluconate dehydrogenase: NCS54_00074500, NCS54_01322000. Alternatively: 6-Phospho-D-gluconate + NAD+ <=> D-Ribulose 5-phosphate + CO2 + NADH + H+ (R10221, EC 1.1.1.343). Catalysed by 6-phosphogluconate dehydrogenase: NCS54_00074500, NCS54_01322000.
4) D-Ribulose 5-phosphate <=> D-Xylulose 5-phosphate (R01529, EC 5.1.3.1). Catalysed by ribulose-phosphate 3-epimerase: NCS54_00092000.
5) From the product of step 3: D-Ribulose 5-phosphate <=> D-Ribose 5-phosphate. D-Ribose 5-phosphate <=> D-Ribulose 5-phosphate (R01056, EC 5.3.1.6). Catalysed by ribose 5-phosphate isomerase A: NCS54_00810200; ribose 5-phosphate isomerase B: NCS54_00863900.
6) D-Ribose 5-phosphate + D-Xylulose 5-phosphate <=> Sedoheptulose 7-phosphate + D-Glyceraldehyde 3-phosphate. Sedoheptulose 7-phosphate + D-Glyceraldehyde 3-phosphate <=> D-Ribose 5-phosphate + D-Xylulose 5-phosphate (R01641, EC 2.2.1.1). Catalysed by transketolase: NCS54_00509500, NCS54_00681600.
7) Sedoheptulose 7-phosphate + D-Glyceraldehyde 3-phosphate <=> D-Erythrose 4-phosphate + D-Fructose 6-phosphate (R08575, EC 2.2.1.2). Catalysed by transaldolase: NCS54_00410000.
8) D-Erythrose 4-phosphate + D-Xylulose 5-phosphate <=> D-Fructose 6-phosphate + D-Glyceraldehyde 3-phosphate. D-Fructose 6-phosphate + D-Glyceraldehyde 3-phosphate <=> D-Erythrose 4-phosphate + D-Xylulose 5-phosphate (R01067, EC 2.2.1.1). Catalysed by transketolase: NCS54_00509500, NCS54_00681600.
9) D-Fructose 6-phosphate <=> alpha-D-Glucose 6-phosphate. alpha-D-Glucose 6-phosphate <=> D-Fructose 6-phosphate (R13199, EC 5.3.1.9). Catalysed by glucose-6-phosphate isomerase: NCS54_01187100.
10) alpha-D-Glucose 6-phosphate <=> beta-D-Glucose 6-phosphate (R02739, EC 5.1.3.15, 5.3.1.9). Catalysed by glucose-6-phosphate 1-epimerase: NCS54_00030800; glucose-6-phosphate isomerase: NCS54_01187100.

[Valine/isoleucine biosynthesis, pyruvate => valine / 2-oxobutanoate => isoleucine (module M00019, complete in this genome)]
1) Pyruvate <=> (S)-2-Acetolactate. (S)-2-Acetolactate + CO2 <=> 2 Pyruvate (R00226, EC 2.2.1.6). Catalysed by acetolactate synthase I/II/III large subunit: NCS54_00787100, NCS54_00989700; acetolactate synthase I/III small subunit: NCS54_00524200.
2) (S)-2-Acetolactate <=> 3-Hydroxy-3-methyl-2-oxobutanoic acid (R05071, EC 1.1.1.86). Catalysed by ketol-acid reductoisomerase: NCS54_00708500.
3) 3-Hydroxy-3-methyl-2-oxobutanoic acid => (R)-2,3-Dihydroxy-3-methylbutanoate. (R)-2,3-Dihydroxy-3-methylbutanoate + NADP+ <=> 3-Hydroxy-3-methyl-2-oxobutanoic acid + NADPH + H+ (R04440, EC 1.1.1.86). Catalysed by ketol-acid reductoisomerase: NCS54_00708500.
* Alternative to steps 2-3: (S)-2-Acetolactate => (R)-2,3-Dihydroxy-3-methylbutanoate. (R)-2,3-Dihydroxy-3-methylbutanoate + NADP+ <=> (S)-2-Acetolactate + NADPH + H+ (R04439, EC 1.1.1.86). Catalysed by ketol-acid reductoisomerase: NCS54_00708500.
4) (R)-2,3-Dihydroxy-3-methylbutanoate <=> 3-Methyl-2-oxobutanoic acid. (R)-2,3-Dihydroxy-3-methylbutanoate <=> 3-Methyl-2-oxobutanoic acid + H2O (R04441, EC 4.2.1.9). Catalysed by dihydroxy-acid dehydratase: NCS54_00824200, NCS54_01242800.
5) 3-Methyl-2-oxobutanoic acid <=> L-Valine. L-Valine + 2-Oxoglutarate <=> 3-Methyl-2-oxobutanoic acid + L-Glutamate (R01214, EC 2.6.1.42). Catalysed by branched-chain amino acid aminotransferase: NCS54_00177500, NCS54_00210100, NCS54_00296000, NCS54_00912500, NCS54_00914900, NCS54_00921100, NCS54_01084200, NCS54_01209400, NCS54_01232700.
6) New starting compound: 2-Oxobutanoate <=> (S)-2-Aceto-2-hydroxybutanoate. Pyruvate + 2-Oxobutanoate <=> (S)-2-Aceto-2-hydroxybutanoate + CO2 (R08648, EC 2.2.1.6). Catalysed by acetolactate synthase I/II/III large subunit: NCS54_00787100, NCS54_00989700; acetolactate synthase I/III small subunit: NCS54_00524200.
7) (S)-2-Aceto-2-hydroxybutanoate <=> (R)-3-Hydroxy-3-methyl-2-oxopentanoate (R05069, EC 1.1.1.86). Catalysed by ketol-acid reductoisomerase: NCS54_00708500.
8) (R)-3-Hydroxy-3-methyl-2-oxopentanoate => (R)-2,3-Dihydroxy-3-methylpentanoate. (R)-2,3-Dihydroxy-3-methylpentanoate + NADP+ <=> (R)-3-Hydroxy-3-methyl-2-oxopentanoate + NADPH + H+ (R05068, EC 1.1.1.86). Catalysed by ketol-acid reductoisomerase: NCS54_00708500.
9) (R)-2,3-Dihydroxy-3-methylpentanoate <=> (S)-3-Methyl-2-oxopentanoic acid. (R)-2,3-Dihydroxy-3-methylpentanoate <=> (S)-3-Methyl-2-oxopentanoic acid + H2O (R05070, EC 4.2.1.9). Catalysed by dihydroxy-acid dehydratase: NCS54_00824200, NCS54_01242800.
10) (S)-3-Methyl-2-oxopentanoic acid <=> L-Isoleucine. L-Isoleucine + 2-Oxoglutarate <=> (S)-3-Methyl-2-oxopentanoic acid + L-Glutamate (R02199, EC 2.6.1.42). Catalysed by branched-chain amino acid aminotransferase: NCS54_00177500, NCS54_00210100, NCS54_00296000, NCS54_00912500, NCS54_00914900, NCS54_00921100, NCS54_01084200, NCS54_01209400, NCS54_01232700.

[Histidine biosynthesis, PRPP => histidine (module M00026, complete in this genome)]
1) 5-Phospho-alpha-D-ribose 1-diphosphate <=> 1-(5-Phospho-D-ribosyl)-ATP. 1-(5-Phospho-D-ribosyl)-ATP + Diphosphate <=> ATP + 5-Phospho-alpha-D-ribose 1-diphosphate (R01071, EC 2.4.2.17). Catalysed by ATP phosphoribosyltransferase: NCS54_00048500.
2) 1-(5-Phospho-D-ribosyl)-ATP <=> Phosphoribosyl-AMP. 1-(5-Phospho-D-ribosyl)-ATP + H2O <=> Phosphoribosyl-AMP + Diphosphate (R04035, EC 3.6.1.31). Catalysed by phosphoribosyl-ATP pyrophosphohydrolase / phosphoribosyl-AMP cyclohydrolase / histidinol dehydrogenase: NCS54_00142500.
3) Phosphoribosyl-AMP <=> 5-(5-Phospho-D-ribosylaminoformimino)-1-(5-phosphoribosyl)-imidazole-4-carboxamide. Phosphoribosyl-AMP + H2O <=> 5-(5-Phospho-D-ribosylaminoformimino)-1-(5-phosphoribosyl)-imidazole-4-carboxamide (R04037, EC 3.5.4.19). Catalysed by phosphoribosyl-ATP pyrophosphohydrolase / phosphoribosyl-AMP cyclohydrolase / histidinol dehydrogenase: NCS54_00142500.
